Path2Models BMID000000140672: Ubiquinone and other terpenoid-quinone biosynthesis
Organism: Truepera radiovictrix (strain DSM 17093 / CIP 108686 / LMG 22925 / RQ-24)
18 reactions and 17 genes.
The model assigns no subsystems; reactions are grouped by the KEGG pathway of their KEGG reaction, so a group may be only a fragment of its pathway. Arrows are two-way because the pipeline did not curate directions.

- 2-succinatobenzoate + H2O ⇌ (1R,6R)-2-(3-carboxylatopropanoyl)-6-hydroxycyclohexa-2,4-diene-1-carboxylate in the intracellular. (1R,6R)-6-hydroxy-2-succinylcyclohexa-2,4-diene-1-carboxylate hydrolyase (2-succinylbenzoate-forming) (EC 4.2.1.113), encoded by Trad_2646.
- H(+) + 4-Hydroxy-3-polyprenylbenzoate ⇌ CO(2) + 2-Polyprenylphenol in the intracellular. 4-hydroxy-3-polyprenylbenzoate carboxy-lyase (EC 4.1.1.-), encoded by Trad_0863 or Trad_0982.
- H(+) + 4-hydroxy-3-octaprenylbenzoate ⇌ CO(2) + 2-octaprenylphenol in the intracellular. 3-octaprenyl-4-hydroxybenzoate carboxy-lyase (EC 4.1.1.-), encoded by Trad_0863 or Trad_0982 or MetaCyc_GH4M_880_MONOMER or MetaCyc_GH4M_1003_MONOMER.
- 3-(all-trans-octaprenyl)benzene-1,2-diol + H2O + NADP(+) ⇌ H(+) + 2-octaprenylphenol + dioxygen + NADPH in the intracellular. R04987 (EC 1.14.13.-), no gene assigned.
- H(+) + Phylloquinone + S-adenosyl-L-homocysteine ⇌ S-adenosyl-L-methionine + demethylphylloquinone in the intracellular. R06859 (EC 2.1.1.163), encoded by Trad_1207.
- H(+) + S-adenosyl-L-homocysteine + Menaquinone ⇌ S-adenosyl-L-methionine + 2-Demethylmenaquinone in the intracellular. S-adenosyl-L-methione:demethylmenaquinone methyltransferase (EC 2.1.1.163), encoded by Trad_1207.
- H(+) + S-adenosyl-L-homocysteine + beta-tocopherol ⇌ S-adenosyl-L-methionine + delta-tocopherol in the intracellular. S-adenosyl-L-methionine:delta-tocopherol 5-O-methyltransferase (EC 2.1.1.95), encoded by Trad_1513.
- H(+) + S-adenosyl-L-homocysteine + (+)-alpha-tocopherol ⇌ S-adenosyl-L-methionine + gamma-tocopherol in the intracellular. S-adenosyl-L-methionine:gamma-tocopherol 5-O-methyltransferase (EC 2.1.1.95), encoded by Trad_1513.
- S-adenosyl-L-homocysteine + 2-Polyprenyl-3-methyl-6-methoxy-1,4-benzoquinone ⇌ S-adenosyl-L-methionine + 2-Polyprenyl-6-methoxy-1,4-benzoquinone in the intracellular. R08774 (EC 2.1.1.201), encoded by Trad_1207.
- H(+) + S-adenosyl-L-homocysteine + 2-Octaprenyl-3-methyl-6-methoxy-1,4-benzoquinone ⇌ S-adenosyl-L-methionine + 6-methoxy-2-octaprenyl-1,4-benzoquinone in the intracellular. methyltransferase (EC 2.1.1.163, 2.1.1.201), encoded by Trad_1207.
- H(+) + 2-methoxy-6-(all-trans-octaprenyl)phenol + S-adenosyl-L-homocysteine ⇌ S-adenosyl-L-methionine + 3-(all-trans-octaprenyl)benzene-1,2-diol in the intracellular. S-adenosyl-L-methionine:3-(all-trans-octaprenyl)benzene-1,2-diol 2-O-methyltransferase (EC 2.1.1.222, 2.1.1.64), encoded by MetaCyc_GH4M_985_MONOMER.
- 2-oxoglutarate + L-tyrosine zwitterion ⇌ 3-(4-hydroxyphenyl)pyruvate + L-glutamate in the intracellular. L-tyrosine:2-oxoglutarate aminotransferase (EC 2.6.1.1, 2.6.1.5, 2.6.1.57, 2.6.1.9), encoded by Trad_2971 or Trad_0378 or Trad_0439.
- H2O + futalosine ⇌ hypoxanthine + dehypoxanthine futalosinate in the intracellular. futalosine ribohydrolase (EC 3.2.2.26), encoded by MetaCyc_GH4M_1303_MONOMER.
- 2 H(+) + cyclic dehypoxanthinylfutalosinate ⇌ dehypoxanthine futalosinate in the intracellular. R08588 (EC 1.21.-.-), encoded by MetaCyc_GH4M_163_MONOMER.
- H(+) + diphosphate(3-) + 4-Hydroxy-3-polyprenylbenzoate ⇌ 4-hydroxybenzoate + all-trans-Polyprenyl diphosphate in the intracellular. Polyisopentenylpyrolinate:4-hydroxybenzoate nonaprenyltransferase (EC 2.5.1.-, 2.5.1.39), encoded by Trad_0891 or Trad_2224.
- 4-hydroxybenzoate + all-trans-Octaprenyl diphosphate ⇌ diphosphate(3-) + 4-hydroxy-3-octaprenylbenzoate in the intracellular. all-trans-octaprenyl-diphosphate:4-hydroxybenzoate 3-octaprenyltransferase (EC 2.5.1.-, 2.5.1.39), encoded by Trad_0891 or Trad_2224 or MetaCyc_GH4M_911_MONOMER or MetaCyc_GH4M_2754_MONOMER.
- all-trans-Hexaprenyl diphosphate + 4-hydroxybenzoate ⇌ diphosphate(3-) + 3-hexaprenyl-4-hydroxybenzoate in the intracellular. R05616 (EC 2.5.1.-, 2.5.1.39), no gene assigned.
- H(+) + diphosphate(3-) + nonaprenyl-4-hydroxybenzoate ⇌ 4-hydroxybenzoate + Solanesyl diphosphate in the intracellular. solanesyl-diphosphate:4-hydroxybenzoate nonaprenyltransferase (EC 2.5.1.39), no gene assigned.

Genes: Trad_2646, Trad_0863, Trad_0982, MetaCyc_GH4M_880_MONOMER, MetaCyc_GH4M_1003_MONOMER, Trad_0891, Trad_2224, MetaCyc_GH4M_911_MONOMER, MetaCyc_GH4M_2754_MONOMER, Trad_1207, Trad_1513, Trad_2971, Trad_0378, Trad_0439, MetaCyc_GH4M_985_MONOMER, MetaCyc_GH4M_1303_MONOMER, MetaCyc_GH4M_163_MONOMER